AGORA 1.03 Paenibacillus lactis 154: Glutathione metabolism
Organism: Paenibacillus lactis 154
4 reactions and 10 genes.

- L-cysteinylglycine + H2O => L-cysteine + Glycine in the cytosol. Alanyl Aminopeptidase (Cys-Gly) (EC 3.4.11.1, 3.4.11.2, 3.4.11.23), encoded by (g.27495.CDS.356 or g.27495.CDS.3569 or g.27495.CDS.1684 or g.27495.CDS.5334 or g.27495.CDS.4844) or g.27495.CDS.1114 or g.27495.CDS.2452.
- 5-oxoprolinate + ATP + 2 H2O => ADP + L-glutamate(1-) + H+ + phosphate in the cytosol. 5-Oxoproline Amidohydrolase (ATP-Hydrolysing) (Ir), encoded by g.27495.CDS.5903.
- L-cysteinylglycine + L-glutamate(1-) => Reduced glutathione + H2O in the cytosol. Gamma-glutamyltransferase, encoded by unknown gene.
- 2 Reduced glutathione + Hydrogen peroxide => Oxidized glutathione + 2 H2O in the cytosol. Glutathione Peroxidase, encoded by (g.27495.CDS.1666 or g.27495.CDS.1073) or (g.27495.CDS.1073 or g.27495.CDS.1666).